A3M17 (sirno/niche_expansion_data): Membrane bioenergetics
Organism: an organism or community that the file does not name
3 reactions and 1 gene.
The model file names no subsystems; reactions are grouped by the subsystem or pathway that their identifiers have in BiGG, VMH, KEGG or MetaCyc, so a group may be only a fragment of its pathway.

1. FMN reductase  NADPH dependent
   FMN + H+ + Nicotinamide adenine dinucleotide phosphate - reduced => Nicotinamide adenine dinucleotide phosphate + Flavin mononucleotide reduced  (cytosol)

2. Menaquinol oxidase  71 protons
   2 H+ [cytosol] + 0.5 O2 [cytosol] + Menaquinol 7 [cytosol] => H2O [cytosol] + 2 H+ [extracellular space] + Menaquinone 7 [cytosol]

3. NADH dehydrogenase  Menaquinone 7  no proton
   H+ + Nicotinamide adenine dinucleotide - reduced + Menaquinone 7 => Nicotinamide adenine dinucleotide + Menaquinol 7  (cytosol)
   Genes: SEED_fig_6666666_289164_peg_4090